777.26 (emmamglass/PATHGENN), a genome-scale metabolic model of Coxiella burnetii: subsystems with one or two reactions
The model file names no subsystems; reactions are grouped by the subsystem or pathway that their identifiers have in BiGG, VMH, KEGG or MetaCyc, so a group may be only a fragment of its pathway.
Gene identifiers with a prefix, such as jar:G7057_08870, appear to be sequence matches in KEGG and can belong to other species.

- (2-Naphthyl)methanol + NAD <=> 2-Naphthaldehyde + NADH + H+ in the cytosol. Alcohol:Nad+ Oxidoreductase (EC 1.1.1.1), encoded by jar:G7057_08870 or btm:MC28_2655.
- 1-Naphthalenemethanol + NAD <=> 1-Naphthaldehyde + NADH + H+ in the cytosol. 1-Hydroxymethylnaphthalene:Nad+ Oxidoreductase (EC 1.1.1.1), encoded by jar:G7057_08870 or btm:MC28_2655.
Subsystem: Naphthalene degradation

- 3,4-Dihydroxymandelaldehyde + NADH + H+ <=> 3,4-Dihydroxyphenylethyleneglycol + NAD in the cytosol. 3,4-Dihydroxyphenylglycolaldehyde Reductase (EC 1.1.1.1), encoded by jar:G7057_08870 or btm:MC28_2655.
Subsystem: Tyrosine metabolism

- Retinol + NAD <=> Retinal + NADH + H+ in the cytosol. Retinol Dehydrogenase (EC 1.1.1.1, 1.1.1.105), encoded by jar:G7057_08870 or btm:MC28_2655.
- beta-Carotene + O2 => 2 Retinal in the cytosol. Beta-Carotene 15,15'-Monooxygenase (EC 1.13.11.63, 1.14.99.36), encoded by fbt:D770_15435.
Subsystem: Retinol metabolism

- Apoprotein + Octanoyl-ACP <=> Protein N6-(octanoyl)lysine + ACP + H+ in the cytosol. octanoyl-[acp]:protein N6-octanoyltransferase (EC 2.3.1.181), encoded by cbs:COXBURSA331_A1413.
Subsystem: Lipoic acid metabolism

- NAD + CoA + Pyruvate <=> NADH + CO2 + Acetyl-CoA in the cytosol. Pyruvate Dehydrogenase (EC 1.2.1.-, 1.2.1.M10, 1.2.4.1), encoded by cbu:CBU_0461 or cbs:COXBURSA331_A0570 or cbu:CBU_0640 or cbu:CBU_0692 or cbs:COXBURSA331_A0804 or cbu:CBU_0638 or cbu:CBU_0693 or cbu:CBU_0639 or cbu:CBU_0463.
Subsystem: pyruvate fermentation to acetate and lactate I

- Glu-tRNA(Gln) + H2O + ATP + L-Glutamine <=> Gln-tRNA(Gln) + ADP + Phosphate + L-Glutamate + H+ in the cytosol. Glu-Trna(Gln):L-Glutamine Amido-Ligase(Adp-Forming) (EC 6.3.5.7), encoded by cbu:CBU_1474 or cbu:CBU_1473 or cbs:COXBURSA331_A1651.
- Asn-tRNA(Asn) + ADP + Phosphate + L-Glutamate + 2 H+ <=> Asp-tRNA(Asn) + H2O + ATP + L-Glutamine in the cytosol. Asp-tRNA(Asn):L-glutamine amido-ligase (ADP-forming) (EC 6.3.5.6), encoded by cbu:CBU_1474 or cbu:CBU_1473 or cbs:COXBURSA331_A1651.
Subsystem: Aminoacyl-tRNA biosynthesis

- H2O + (R)-Prunasin <=> Mandelonitrile + ALPHA-D-GLUCOSE in the cytosol. (R)-Prunasin beta-D-glucohydrolase (EC 3.2.1.118), encoded by lxy:O159_27230.
- (R)-Prunasin + ALPHA-D-GLUCOSE <=> (R)-Amygdalin + H2O in the cytosol. amygdalin beta-glucosidase (EC 3.2.1.117), encoded by lxy:O159_27230.
Subsystem: Cyanoamino acid metabolism

- beta-D-Glucosyl-2-coumarinate + H2O <=> beta-D-Glucose + 2-Coumarinate in the cytosol. Beta-D-Glucosyl-2-Coumarinate Glucohydrolase (EC 3.2.1.21), encoded by lxy:O159_27230.
- 5-Hydroxyferuloyl-CoA + S-Adenosyl-L-methionine <=> Sinapoyl-CoA + S-Adenosyl-homocysteine + H+ in the cytosol. S-Adenosyl-L-Methionine:Caffeoyl-Coa 3-O-Methyltransferase (EC 2.1.1.104), encoded by npu:Npun_R3683.
Subsystem: Phenylpropanoid biosynthesis

- 2-Pyrone-4,6-dicarboxylate + H2O <=> 4-Carboxy-2-hydroxyhexa-2,4-dienedioate + H+ in the cytosol. 2-Pyrone-4,6-dicarboxylate lactonohydrolase (EC 3.1.1.57), encoded by nax:HC341_04190.
- 3-Hydroxypimelyl-CoA + NAD <=> 3-Ketopimelyl-CoA + NADH + H+ in the cytosol. 3-hydroxypimeloyl-CoA:NAD+ oxidoreductase (EC 1.1.1.259), encoded by cbu:CBU_0576.
Subsystem: Benzoate degradation

- L-Arabinono-1,4-lactone + H2O <=> L-Arabinonate + H+ in the cytosol. L-Arabinono-1,4-lactone lactonohydrolase (EC 3.1.1.15), encoded by pstg:E8M01_23925.
Subsystem: Ascorbate and aldarate metabolism

- dTDP-3-oxo-4,6-dideoxy-D-glucose + L-Glutamate <=> dTDP-3-amino-3,4,6-trideoxy-D-glucose + 2-Oxoglutarate in the cytosol. Dtdp-3-Amino-3,4,6-Trideoxy-D-Glucose:2-Oxoglutarate Aminotransferase (EC 2.6.1.-), encoded by ahg:AHOG_15460 or aoz:HUE56_00815.
Subsystem: Polyketide sugar unit biosynthesis

- NAD + CoA + 2-Oxoglutarate <=> Succinyl-CoA + NADH + CO2 in the cytosol. 2-Oxoglutarate dehydrogenase complex (EC 1.2.1.M9, 1.2.4.2, 1.8.1.4), encoded by cbu:CBU_1399 or cbs:COXBURSA331_A1558 or cbu:CBU_0463.
Subsystem: superpathway of cytosolic glycolysis (plants), pyruvate dehydrogenase and TCA cycle

- Dolichyl phosphate + H+ + GDP-mannose <=> Dolichyl phosphate D-mannose + GDP in the cytosol. GDPmannose:dolichyl-phosphate O-beta-D-mannosyltransferase (EC 2.4.1.83), encoded by mba:Mbar_A1132 or xbc:ELE36_04495 or cbs:COXBURSA331_A0808 or amo:Anamo_1881.
Subsystem: N-Glycan biosynthesis

- Carbamate + ATP <=> ADP + Carbamoylphosphate in the cytosol. ATP:carbamate phosphotransferase (EC 2.7.2.2), encoded by haxi:HAALTHF_04080n or cbu:CBU_1281 or cbs:COXBURSA331_A1431.
- N2 + 8 Reducedferredoxin + 16 H2O + 16 ATP <=> 8 Oxidizedferredoxin + H2 + 16 ADP + 16 Phosphate + 2 NH3 + 6 H+ in the cytosol. reduced ferredoxin:dinitrogen oxidoreductase (ATP-hydrolysing) (EC 1.18.6.1), encoded by dhd:Dhaf_1815.
Subsystem: Nitrogen metabolism

- cis-2-Methyl-5-isopropylhexa-2,5-dienoyl-CoA + H2O <=> 3-Hydroxy-2,6-dimethyl-5-methylene-heptanoyl-CoA in the cytosol. cis-2-Methyl-5-isopropylhexa-2,5-dienoyl-CoA hydro-lyase (EC 4.2.1.17), encoded by tmc:LMI_2021 or cbu:CBU_0576.
- trans-2-Methyl-5-isopropylhexa-2,5-dienoyl-CoA + H2O <=> 3-Hydroxy-2,6-dimethyl-5-methylene-heptanoyl-CoA in the cytosol. trans-2-Methyl-5-isopropylhexa-2,5-dienoyl-CoA hydro-lyase (EC 4.2.1.17), encoded by tmc:LMI_2021 or cbu:CBU_0576.
Subsystem: Limonene and pinene degradation

- 3-Hydroxybutanoyl-CoA <=> H2O + Crotonyl-CoA in the cytosol. Atech2 (EC 4.2.1.119, 4.2.1.17, 4.2.1.55), encoded by tmc:LMI_2021.
Subsystem: unsaturated, even numbered fatty acid beta-oxidation

- Sulfatide + H2O <=> Cerebroside + Sulfate + H+ in the cytosol. Sulfatide sulfohydrolase (EC 3.1.6.1, 3.1.6.8), encoded by meku:HUW50_24125.
Subsystem: Sphingolipid metabolism

- Estrone 3-sulfate + H2O => Estrone + Sulfate + H+ in the cytosol. Estrone 3-sulfate sulfohydrolase (EC 3.1.6.1, 3.1.6.2), encoded by meku:HUW50_24125.
Subsystem: Steroid hormone biosynthesis

- L-Isoleucine + H2O + NAD <=> 3MOP + NADH + NH3 + H+ in the cytosol. L-Isoleucine:NAD+ oxidoreductase(deaminating) (EC 1.4.1.9), encoded by cbs:COXBURSA331_A0755.
Subsystem: Valine, leucine and isoleucine biosynthesis

- CMP-KDO + kdo2-lipid iva <=> Kdo3-lipid IVA + CMP + H+ in the cytosol. Cmp-3-Deoxy-D-Manno-Oct-2-Ulosonate:(Kdo)2-Lipid Iva 3-Deoxy-D-Manno-Oct-2-Ulosonate Transferase [(2->8) Glycosidic Bond-Forming] (EC 2.4.99.14), encoded by cbu:CBU_0063 or hor:Hore_18890 or hhl:Halha_2401.
Subsystem: Kdo transfer to lipid IVA III (Chlamydia)

- H+ + H2CO3 <=> H2O + CO2 in the cytosol. Carbonic acid hydro-lyase (EC 4.2.1.1), encoded by cbu:CBU_0139.
Subsystem: cyanate degradation

- Butirosin B <=> Butirosin A in the cytosol. R08911 (EC 5.1.3.-), encoded by ag:BAE07070.
Subsystem: Butirosin and neomycin biosynthesis

- Molybdopterin + ATP <=> 5'-O-{[({[(5aR,8R,9aR)-2-amino-4-oxo-6-sulfanyl-7-sulfido-3,5,5a,8,9a,10-hexahydro-4H-pyrano[3,2-g]pteridin-8-yl]methoxy}phosphinato)oxy]phosphinato}adenosine + PPi in the cytosol. ATP:molybdopterin adenylyltransferase (EC 2.7.7.75), encoded by bbay:A4V04_07180.
- Molybdate + H+ + 5'-O-{[({[(5aR,8R,9aR)-2-amino-4-oxo-6-sulfanyl-7-sulfido-3,5,5a,8,9a,10-hexahydro-4H-pyrano[3,2-g]pteridin-8-yl]methoxy}phosphinato)oxy]phosphinato}adenosine <=> Mo-molybdopterin + H2O + AMP in the cytosol. Adenylyl-Molybdopterin:Molybdate Molybdate Transferase (Amp-Forming) (EC 2.10.1.1), encoded by aai:AARI_04680 or lxl:KDY119_02433.
Subsystem: molybdenum cofactor biosynthesis

- 6 L-methylmalonyl-CoA + 6 NADPH + 13 H+ + Malonyl-CoA => 8,8a-Deoxyoleandolide + H2O + 6 NADP + 7 CoA + 7 CO2 in the cytosol. R06453, encoded by ag:AAF82408.
Subsystem: Biosynthesis of 12-, 14- and 16-membered macrolides

- Pyridoxamine phosphate + dTDP 1-ester with (6R)-5,6-dihydro-4-hydroxy-6-methyl-5-oxo-2H-pyran <=> Pyridoxal phosphate + dTDP-3-amino-2,3,6-trideoxy-D-threo-hexopyranos-4-ulose in the cytosol. rxn04480, encoded by aoz:HUE56_00815.
Subsystem: Biosynthesis of vancomycin group antibiotics

- GM2 + H2O <=> N-Acetyl-beta-D-galactosamine + GM3 in the cytosol. N-Acetyl-D-galactosaminyl-(N-acetylneuraminyl)-D-galactosyl-D- glucosylceramide N-acetylhexosaminohydrolase (EC 3.2.1.52), encoded by gdj:Gdia_1396.
Subsystem: Glycosphingolipid biosynthesis - ganglio series

- Acetoacetate + ATP + CoA => PPi + AMP + H+ + Acetoacetyl-CoA in the cytosol. Acetoacetate:CoA ligase (AMP-forming) (EC 6.2.1.16), encoded by cbs:COXBURSA331_A1185.
- (2S)-2-hydroxy-2-methyl-3-oxobutanoate + H+ => (-)-acetoin + CO2 in the cytosol. (S)-2-Hydroxy-2-Methyl-3-Oxobutanoate Carboxy-Lyase (EC 4.1.1.5), encoded by cbg:CbuG_0905.
Subsystem: Butanoate metabolism

- D-fructose-6-phosphate + Glyceraldehyde3-phosphate <=> D-Xylulose5-phosphate + D-Erythrose4-phosphate in the cytosol. Transketolase, Putative (EC 2.2.1.1), encoded by cbs:COXBURSA331_A1981.
- D-Erythrose4-phosphate + Glycerone-phosphate <=> Sedoheptulose 1,7-bisphosphate in the cytosol. Sedoheptulose 1,7-Bisphosphate D-Glyceraldehyde-3-Phosphate-Lyase (EC 4.1.2.-, 4.1.2.13), encoded by cbu:CBU_1778.
Subsystem: Carbon fixation in photosynthetic organisms

- dTDP-beta-D-mycarose + Premithramycin A2' <=> Premithramycin A3 + dTDP in the cytosol. rxn04550 (EC 2.4.1.-), encoded by ag:CAK50784.
Subsystem: Biosynthesis of type II polyketide products

- Aminofructose 6-phosphate + ribose-5-phosphate <=> Iminoerythrose 4-phosphate + Sedoheptulose7-phosphate in the cytosol. 1-deoxy-1-imino-D-erythrose 4-phosphate synthase (EC 2.2.1.1), encoded by cbs:COXBURSA331_A1981.
Subsystem: Biosynthesis of ansamycins

- ATP + Glycerol <=> ADP + H+ + Glycerol-3-phosphate in the cytosol. ATP:glycerol 3-phosphotransferase (EC 2.7.1.30), encoded by cbs:COXBURSA331_A1011.
Subsystem: Glycerolipid metabolism

- Acrylamide + H2O => Acrylate + NH3 in the cytosol. Acrylamidase (EC 3.5.1.4), encoded by lagg:B0E33_10030.
Subsystem: Styrene degradation

- Glycerone + Phosphoenolpyruvate => Pyruvate + Glycerone-phosphate in the cytosol. Phosphoenolpyruvate:glycerone phosphotransferase (EC 2.7.1.121), encoded by arca:HC352_05765.
Subsystem: glycerol degradation V

- ATP + CoA + Propionate => Propionyl-CoA + PPi + AMP + H+ in the cytosol. Propionate--Coa Ligase (EC 6.2.1.1, 6.2.1.17), encoded by pob:LPB03_14130.
Subsystem: beta-alanine biosynthesis II

- O-Acetyl-L-serine + Selenide <=> Selenocysteine + Acetate in the cytosol. O3-Acetyl-L-serine acetate-lyase (adding hydrogen sulfide) (EC 2.5.1.47), encoded by salo:EF888_15515 or cbs:COXBURSA331_A0059.
Subsystem: superpathway of seleno-compound metabolism

- HMG-CoA => Acetyl-CoA + Acetoacetate in the cytosol. Hydroxymethylglutaryl Coenzyme A Lyase (EC 4.1.3.4), encoded by cbu:CBU_0520.
Subsystem: Synthesis and degradation of ketone bodies

- UDP-N-acetylglucosamine + Undecaprenylphosphate <=> Undecaprenyl diphospho N-acetyl-glucosamine + UMP in the cytosol. Udp-N-Acetyl-D-Glucosamine:Undecaprenyl-Phosphate N-Acetyl-D-Glucosamine Phosphotransferase (EC 2.7.8.33), encoded by gur:Gura_3046 or cey:CleRT_07530.
Subsystem: enterobacterial common antigen biosynthesis

- 5-Fluoromuconolactone + H2O <=> F- + 2 H+ + Maleylacetate in the cytosol. 5-fluoromuconolactone lactonohydrolase (EC 3.1.1.45), encoded by aba:Acid345_2787.
- 4-Fluoromuconolactone + H2O <=> 2 H+ + F- + Maleylacetate in the cytosol. 4-fluoromuconolactone lactonohydrolase (EC 3.1.1.45), encoded by aba:Acid345_2787.
Subsystem: Fluorobenzoate degradation

- 2-Chloro-5-methyl-cis-dienelactone + H2O <=> 2-Chloro-5-methylmaleylacetate + H+ in the cytosol. Dienelactone Hydrolase (EC 3.1.1.45), encoded by aba:Acid345_2787.
- 3-Chloro-2-methylmaleylacetate + H+ => 3-Chloro-2-methyldienelactone + H2O in the cytosol. Dienelactone Hydrolase (EC 3.1.1.45), encoded by aba:Acid345_2787.
Subsystem: Toluene degradation

- Isochorismate => SALC + Pyruvate in the cytosol. Isochorismate Pyruvate-Lyase (Salicylate-Forming) (EC 4.2.99.21), encoded by cbs:COXBURSA331_A0015.
Subsystem: Biosynthesis of siderophore group nonribosomal peptides

- S-Sulfanylglutathione + H2O + O2 => GSH + H+ + Sulfite in the cytosol. S-sulfanylglutathione:oxygen oxidoreductase (EC 1.13.11.18), encoded by aii:E4K63_05740.
Subsystem: sulfide oxidation III (persulfide dioxygenase)

- 5-Methylthioadenosine + H2O + H+ <=> 5'-Deoxy-5'-methylthioinosine + NH3 in the cytosol. S-Methyl-5'-Thioadenosine Amidohydrolase (EC 3.5.4.31), encoded by cbu:CBU_0521.
Subsystem: S-methyl-5'-thioadenosine degradation III

- D-Ribulose5-phosphate <=> D-Arabinose5-phosphate in the cytosol. D-Arabinose-5-Phosphate Aldose-Ketose-Isomerase (EC 5.3.1.13), encoded by cbu:CBU_0750.
Subsystem: superpathway of (Kdo)2-lipid A biosynthesis

- H2O + 3 ATP + L-Cysteine + L-Valine + L-2-Aminoadipate => ACV + 3 PPi + 3 AMP + 6 H+ in the cytosol. N-(5-Amino-5-Carboxypentanoyl)-L-Cysteinyl-D-Valine Synthase (EC 6.3.2.26), encoded by psuu:Psuf_059700.
Subsystem: Penicillin and cephalosporin biosynthesis

- NAD + CoA + 4MOP <=> Isovaleryl-CoA + NADH + CO2 in the cytosol. 4-Methyl-2-Oxopentanoate:Nad+ Oxidoreductase (Coa-Mehtylpropanoylating) (EC 1.2.1.25), no gene assigned.
Subsystem: L-leucine degradation I

- 6 Reduced-flavodoxins + H2O + ATP + 7 H+ + N2 <=> 6 Oxidized-flavodoxins + ADP + Phosphate + 2 NH3 in the cytosol. Reduced Flavodoxin:Dinitrogen Oxidoreductase (Atp-Hydrolysing) (EC 1.19.6.1), no gene assigned.
- 16 H2O + 16 ATP + N2 + 4 Reduced-flavodoxins <=> 16 ADP + 16 Phosphate + 2 NH3 + 6 H+ + H2 + 4 Oxidized-flavodoxins in the cytosol. rxn46323_c (EC 1.19.6.1), no gene assigned.
Subsystem: nitrogen fixation II (flavodoxin)

- 2 NO <=> O2 + N2 in the cytosol. R09996, no gene assigned.
Subsystem: nitrite-dependent anaerobic methane oxidation

- 2 Fe2+ [extracellular] <=> 2 Fe2+ [cytosol]. RXN-9458.ce, no gene assigned.
Subsystem: iron reduction and absorption

- Pyruvate + L-Aspartate4-semialdehyde => Dihydrodipicolinate + 2 H2O + H+ in the cytosol. L-Aspartate-4-Semialdehyde Hydro-Lyase (Adding Pyruvate And Cyclizing) (EC 4.2.1.52), no gene assigned.
Subsystem: L-lysine biosynthesis I

- H2O + L-Arginine => NH3 + Citrulline in the cytosol. ARGININE-DEIMINASE-RXN (EC 3.5.3.6), no gene assigned.
Subsystem: L-arginine degradation V (arginine deiminase pathway)